D-Glutamine and D-glutamate metabolism in Thermotoga lettingae (strain ATCC BAA-301 / DSM 14385 / TMO)
Subsystem of Path2Models BMID000000141493, a genome-scale metabolic model of Thermotoga lettingae (strain ATCC BAA-301 / DSM 14385 / TMO). It holds 6 reactions and 15 genes.
The model assigns no subsystems; reactions are grouped by the KEGG pathway of their KEGG reaction, so a group may be only a fragment of its pathway. Arrows are two-way because the pipeline did not curate directions.

1. UDP-N-acetylmuramoyl-L-alanine:D-glutamate ligase(ADP-forming), EC 6.3.2.9
   H(+) + ADP + phosphate + UDP-N-acetylmuramoyl-L-alanyl-D-glutamate(4-) <-> UDP-N-acetylmuramoyl-L-alaninate(3-) + ATP + D-glutamate  (intracellular)
   Genes: Tlet_0637 or MetaCyc_GI64_648_MONOMER

2. glutamate racemase, EC 5.1.1.3
   L-glutamate <-> D-glutamate  (intracellular)
   Genes: Tlet_0524 or MetaCyc_GI64_533_MONOMER

3. UDP-N-acetylmuramate:L-alanine ligase (ADP-forming), EC 6.3.2.8
   H(+) + UDP-N-acetylmuramoyl-L-alaninate(3-) + ADP + phosphate <-> ATP + L-alanine zwitterion + UDP-N-acetyl-alpha-D-muramate  (intracellular)
   Genes: Tlet_0640 or MetaCyc_GI64_651_MONOMER

4. L-Glutamine amidohydrolase, EC 1.4.1.13, 1.4.7.1, 3.5.1.2, 3.5.1.38, 4.3.3.6, 6.3.5.4, 6.3.5.5
   H2O + L-glutamine zwitterion <-> NH4(+) + L-glutamate  (intracellular)
   Genes: Tlet_0896 or Tlet_2058 or MetaCyc_GI64_373_MONOMER or MetaCyc_GI64_374_MONOMER or MetaCyc_GI64_1814_MONOMER

5. L-glutamate:NAD+ oxidoreductase (deaminating), EC 1.4.1.2, 1.4.1.3, 1.4.1.4
   H2O + NAD(+) + L-glutamate <-> H(+) + NADH(2-) + NH4(+) + 2-oxoglutarate  (intracellular)
   Genes: Tlet_0263 or Tlet_0297 or Tlet_0421 or Tlet_0495

6. L-Glutamate:NADP+ oxidoreductase (deaminating), EC 1.4.1.13, 1.4.1.2, 1.4.1.3, 1.4.1.4
   H2O + NADP(+) + L-glutamate <-> H(+) + NH4(+) + 2-oxoglutarate + NADPH  (intracellular)
   Genes: Tlet_0263 or Tlet_0297 or Tlet_0421 or Tlet_0495

Genes: Tlet_0263, Tlet_0297, Tlet_0421, Tlet_0495, Tlet_0640, MetaCyc_GI64_651_MONOMER, Tlet_0637, MetaCyc_GI64_648_MONOMER, Tlet_0524, MetaCyc_GI64_533_MONOMER, Tlet_0896, Tlet_2058, MetaCyc_GI64_373_MONOMER, MetaCyc_GI64_374_MONOMER, MetaCyc_GI64_1814_MONOMER